Gut microbiome atlas model msp_0573: Nitrogen metabolism
Organism: Eggerthella lenta (metagenomic species pangenome msp_0573)
8 reactions.
The model file names no subsystems; reactions are grouped by the subsystem or pathway that their identifiers have in BiGG, VMH, KEGG or MetaCyc, so a group may be only a fragment of its pathway.

1. Carbonic acid hydro-lyase, EC 4.2.1.1
   H+ + H2CO3 ⇌ H2O + CO2  (cytosol)

2. Ammonia:(acceptor) oxidoreductase, EC 1.7.1.10, 1.7.99.1
   NADH + 2 H+ + Hydroxylamine → H2O + NAD + NH3  (cytosol)

3. NADH:nitrate oxidoreductase, EC 1.7.1.1, 1.7.1.2
   NADH + H+ + Nitrate → H2O + NAD + Nitrite  (cytosol)

4. NADPH:nitrate oxidoreductase, EC 1.7.1.2, 1.7.1.3
   NADPH + H+ + Nitrate → H2O + NADP + Nitrite  (cytosol)

5. ATP:carbamate phosphotransferase, EC 2.7.2.2
   ADP + Carbamoylphosphate → ATP + H+ + Carbamate  (cytosol)

6. ammonia:ferricytochrome-c oxidoreductase, EC 1.7.2.2
   2 H2O + NH3 + 6 Cytochrome c3+ → 8 H+ + Nitrite + 6 Cytochrome c2+  (cytosol)

7. Nitrite:ferredoxin oxidoreductase, EC 1.7.7.2
   2 H+ + Nitrate + 2 Reducedferredoxin → H2O + Nitrite + 2 Oxidizedferredoxin  (cytosol)

8. ammonium-hydroxide:NADP+ oxidoreductase, EC 1.7.1.4
   H2O + 3 NAD + NH4OH → 3 NADH + 3 H+ + Nitrite  (cytosol)